Homologous recombination - Helicobacter pylori UM298
KEGG pathway hem03440
Organism: Helicobacter pylori UM298 (Prokaryotes > Bacteria > Campylobacterota > Helicobacter)
Projected from a reference pathway through KEGG orthologs, so not all of it need apply to this organism.
Class: Genetic Information Processing > Replication and repair

Homologous recombination (HR) is essential for the accurate repair of DNA double-strand breaks (DSBs), potentially lethal lesions. HR takes place in the late S-G2 phase of the cell cycle and involves the generation of a single-stranded region of DNA, followed by strand invasion, formation of a Holliday junction, DNA synthesis using the intact strand as a template, branch migration and resolution. It is investigated that RecA/Rad51 family proteins play a central role. The breast cancer susceptibility protein Brca2 and the RecQ helicase BLM (Bloom syndrome mutated) are tumor suppressors that maintain genome integrity, at least in part, through HR.

Genes:
* K748_02345: single-stranded DNA exonuclease [K07462; EC 3.1.-.-]
* K748_05965: single-stranded DNA-binding protein [K03111]
* K748_07545: recombinase RecR [K06187]
* K748_03335: recombinase RecA [K03553]
* K748_07755: ATP-dependent DNA helicase RuvA [K03550]
* K748_02115: ATP-dependent DNA helicase RuvB [K03551; EC 5.6.2.4]
* K748_01690: Holliday junction resolvase [K01159; EC 3.1.21.10]
* K748_04730: ATP-dependent DNA helicase RecG [K03655; EC 5.6.2.4]
* K748_05045: DNA polymerase III subunit alpha [K02337; EC 2.7.7.7]
* K748_07820: DNA polymerase III subunit beta [K02338; EC 2.7.7.7]
* K748_00865: DNA polymerase III subunits gamma and tau [K02343; EC 2.7.7.7]
* K748_05955: DNA polymerase III subunit delta [K02340; EC 2.7.7.7]
* K748_06050: DNA polymerase III subunit delta' [K02341; EC 2.7.7.7]
* K748_04570: DNA polymerase III subunit epsilon [K02342; EC 2.7.7.7]
* K748_06960: DEAD/DEAH box helicase [K04066; EC 5.6.2.4]
